One subsystem of AGORA2 Escherichia coli KTE100, a genome-scale metabolic model of Escherichia coli KTE100, version 2.01: 3 reactions and 2 genes.

1. 3-Hydroxy-OPC4-CoA :NAD+ Oxidoreductase
   3-Hydroxy-OPC4-CoA + NAD+ ⇌ 3-Oxo-OPC4-CoA + H+ + NADH  (cytosol)
   Genes: A1WK_RS08440 or A1WK_RS00475

2. 3-Hydroxy-OPC6-CoA:NAD+ Oxidoreductase
   3-Hydroxy-OPC6-CoA + NAD+ ⇌ 3-Oxo-OPC6-CoA + H+ + NADH  (cytosol)
   Genes: A1WK_RS08440 or A1WK_RS00475

3. 3-Hydroxy-OPC8-CoA:NAD+ Oxidoreductase
   3-Hydroxy-OPC8-CoA + NAD+ ⇌ 3-Oxo-OPC8-CoA + H+ + NADH  (cytosol)
   Genes: A1WK_RS00475 or A1WK_RS08440

Subsystem: Fatty acid biosynthesis